Cysteine and methionine metabolism - Acinetobacter baumannii AbH12O-A2
KEGG pathway abk00270
Organism: Acinetobacter baumannii AbH12O-A2 (Prokaryotes > Bacteria > other Gammaproteobacteria > Acinetobacter)
The steps and any description are KEGG's general ones. This genome's genes are matched to them by orthology.
Class: Metabolism > Amino acid metabolism

Cysteine and methionine are sulfur-containing amino acids. Cysteine is synthesized from serine through different pathways in different organism groups. In bacteria and plants, cysteine is converted from serine (via acetylserine) by transfer of hydrogen sulfide. In animals, methionine-derived homocysteine is used as sulfur source and its condensation product with serine (cystathionine) is converted to cysteine. Cysteine is metabolized to pyruvate in multiple routes. Methionine is an essential amino acid, which animals cannot synthesize. In bacteria and plants, methionine is synthesized from aspartate. S-Adenosylmethionine (SAM), synthesized from methionine and ATP, is a methyl group donor in many important transfer reactions including DNA methylation for regulation of gene expression. SAM may also be used to regenerate methionine in the methionine salvage pathway.

## Cysteine biosynthesis, serine => cysteine (module M00021, complete in this genome)
Step 1: L-Serine <=> O-Acetyl-L-serine. L-Serine + Acetyl-CoA <=> O-Acetyl-L-serine + CoA (R00586, EC 2.3.1.30). Catalysed by serine O-acetyltransferase: LX00_07150, LX00_07430.
Step 2: O-Acetyl-L-serine + Hydrogen sulfide => L-Cysteine. O-Acetyl-L-serine + Hydrogen sulfide <=> L-Cysteine + Acetate (R00897, EC 2.5.1.47). Catalysed by cysteine synthase: LX00_01050.

## Methionine biosynthesis, aspartate => homoserine => methionine (module M00017, partly present)
Step 1: L-Aspartate => 4-Phospho-L-aspartate. ATP + L-Aspartate <=> ADP + 4-Phospho-L-aspartate (R00480, EC 2.7.2.4). Catalysed by aspartate kinase: LX00_05655.
Step 2: 4-Phospho-L-aspartate => L-Aspartate 4-semialdehyde. L-Aspartate 4-semialdehyde + Orthophosphate + NADP+ <=> 4-Phospho-L-aspartate + NADPH + H+ (R02291, EC 1.2.1.11). Catalysed by aspartate-semialdehyde dehydrogenase: LX00_02225.
Step 3: L-Aspartate 4-semialdehyde <=> L-Homoserine. L-Homoserine + NAD+ <=> L-Aspartate 4-semialdehyde + NADH + H+ (R01773, EC 1.1.1.3). Catalysed by homoserine dehydrogenase: LX00_01290, LX00_08685. Alternatively: L-Homoserine + NADP+ <=> L-Aspartate 4-semialdehyde + NADPH + H+ (R01775, EC 1.1.1.3). Catalysed by homoserine dehydrogenase: LX00_01290, LX00_08685.
Step 4: L-Homoserine <=> O-Succinyl-L-homoserine. Succinyl-CoA + L-Homoserine <=> CoA + O-Succinyl-L-homoserine (R01777, EC 2.3.1.46). Catalysed by homoserine O-acetyltransferase/O-succinyltransferase: LX00_02450.
Step 5: O-Succinyl-L-homoserine => L-Cystathionine. Reaction R03260. No gene is listed for this step.
Step 6: From the product of step 3: L-Homoserine => O-Phospho-L-homoserine. Reaction R01771. No gene is listed for this step.
Step 7: O-Phospho-L-homoserine => L-Cystathionine. Reaction R13363. No gene is listed for this step.
Step 8: L-Cystathionine => L-Homocysteine. L-Cystathionine + H2O <=> L-Homocysteine + Ammonia + Pyruvate (R01286, EC 4.4.1.13). Catalysed by cysteine-S-conjugate beta-lyase: LX00_16560.
Step 9: L-Homocysteine => L-Methionine. 5-Methyltetrahydrofolate + L-Homocysteine <=> Tetrahydrofolate + L-Methionine (R00946, EC 2.1.1.13). Catalysed by 5-methyltetrahydrofolate--homocysteine methyltransferase: LX00_04885. Alternatively: 5-Methyltetrahydropteroyltri-L-glutamate + L-Homocysteine <=> Tetrahydropteroyltri-L-glutamate + L-Methionine (R04405, EC 2.1.1.14). Catalysed by 5-methyltetrahydropteroyltriglutamate--homocysteine methyltransferase: LX00_03370.

## Methionine degradation (module M00035, partly present)
Step 1: L-Methionine => S-Adenosyl-L-methionine. Orthophosphate + Diphosphate + S-Adenosyl-L-methionine <=> ATP + L-Methionine + H2O (R00177, EC 2.5.1.6). Catalysed by S-adenosylmethionine synthetase: LX00_07765.
Step 2: S-Adenosyl-L-methionine => S-Adenosyl-L-homocysteine. Reaction R04858. No gene is listed for this step.
Step 3: S-Adenosyl-L-homocysteine => L-Homocysteine. S-Adenosyl-L-homocysteine + H2O <=> Adenosine + L-Homocysteine (R00192, EC 3.13.2.1). Catalysed by adenosylhomocysteinase: LX00_12615.
Step 4: L-Serine + L-Homocysteine => L-Cystathionine. Reaction R01290. No gene is listed for this step.

## Further reactions
  5'-Methylthioadenosine => 5-Methylthio-D-ribose. 5'-Methylthioadenosine + H2O <=> Adenine + 5-Methylthio-D-ribose (R01401, EC 3.2.2.9). Catalysed by adenosylhomocysteine nucleosidase: LX00_00310, LX00_03635.
  5'-Methylthioadenosine => S-Methyl-5-thio-D-ribose 1-phosphate. 5'-Methylthioadenosine + Orthophosphate <=> Adenine + S-Methyl-5-thio-D-ribose 1-phosphate (R01402, EC 2.4.2.28). Catalysed by purine-nucleoside/S-methyl-5'-thioadenosine phosphorylase / adenosine deaminase: LX00_03925.
  4-Methylthio-2-oxobutanoic acid => L-Methionine. 4-Methylthio-2-oxobutanoic acid + L-Glutamate <=> L-Methionine + 2-Oxoglutarate (R07396, EC 2.6.1.57). Catalysed by aromatic-amino-acid transaminase: LX00_00565.
  S-Adenosyl-L-homocysteine => S-Ribosyl-L-homocysteine. S-Adenosyl-L-homocysteine + H2O <=> S-Ribosyl-L-homocysteine + Adenine (R00194, EC 3.2.2.9). Catalysed by adenosylhomocysteine nucleosidase: LX00_00310, LX00_03635.
  Methanethiol => L-Methionine. O-Acetyl-L-homoserine + Methanethiol <=> L-Methionine + Acetate (R00651, EC 2.5.1.49). Catalysed by O-acetylhomoserine (thiol)-lyase: LX00_17295.
  S-Adenosyl-L-methionine => N-Acyl-L-homoserine lactone + 5'-Methylthioadenosine. Acyl-[acyl-carrier protein] + S-Adenosyl-L-methionine <=> Acyl-carrier protein + 5'-Methylthioadenosine + N-Acyl-L-homoserine lactone (R08940, EC 2.3.1.184). Catalysed by acyl homoserine lactone synthase: LX00_00715.
  L-Homoserine => O-Acetyl-L-homoserine. Acetyl-CoA + L-Homoserine <=> CoA + O-Acetyl-L-homoserine (R01776, EC 2.3.1.31). Catalysed by homoserine O-acetyltransferase/O-succinyltransferase: LX00_02450.
  O-Acetyl-L-homoserine => L-Homocysteine. O-Acetyl-L-homoserine + Hydrogen sulfide <=> L-Homocysteine + Acetate (R01287, EC 2.5.1.49). Catalysed by O-acetylhomoserine (thiol)-lyase: LX00_17295.
  O-Acetyl-L-homoserine => L-Homocysteine. O-Acetyl-L-homoserine + Thiosulfate + Thioredoxin + H+ <=> L-Homocysteine + Sulfite + Thioredoxin disulfide + Acetate (R02026). Catalysed by O-acetylhomoserine (thiol)-lyase: LX00_17295.
  2-Oxobutanoate <=> (S)-2-Aminobutanoate. (S)-2-Aminobutanoate + 2-Oxoglutarate <=> 2-Oxobutanoate + L-Glutamate (R10991, EC 2.6.1.42). Catalysed by branched-chain amino acid aminotransferase: LX00_15845.
  (S)-2-Aminobutanoate => gamma-L-Glutamyl-L-2-aminobutyrate. ATP + L-Glutamate + (S)-2-Aminobutanoate <=> ADP + Orthophosphate + gamma-L-Glutamyl-L-2-aminobutyrate (R10993, EC 6.3.2.2). Catalysed by glutamate---cysteine ligase: LX00_18210.
  gamma-L-Glutamyl-L-2-aminobutyrate => Ophthalmate. ATP + gamma-L-Glutamyl-L-2-aminobutyrate + Glycine <=> ADP + Orthophosphate + Ophthalmate (R10994, EC 6.3.2.3). Catalysed by glutathione synthase: LX00_18035.
  O-Succinyl-L-homoserine => L-Homocysteine. O-Succinyl-L-homoserine + Hydrogen sulfide <=> L-Homocysteine + Succinate (R01288, EC 2.5.1.-). Catalysed by O-succinylhomoserine sulfhydrylase: LX00_08525.
  L-Cysteine <=> Pyruvate. L-Cysteine + H2O <=> Hydrogen sulfide + Pyruvate + Ammonia (R00782, EC 4.4.1.13). Catalysed by cysteine-S-conjugate beta-lyase: LX00_16560.
  3-Sulfino-L-alanine <=> L-Alanine + Sulfur dioxide (R00863, EC 4.1.1.12). Catalysed by aspartate 4-decarboxylase: LX00_11905.
  3-Sulfino-L-alanine => 3-Sulfinylpyruvate. 3-Sulfino-L-alanine + 2-Oxoglutarate <=> 3-Sulfinylpyruvate + L-Glutamate (R02619, EC 2.6.1.1). Catalysed by aspartate aminotransferase: LX00_13670.
  Mercaptopyruvate => Pyruvate. Mercaptopyruvate + Thioredoxin <=> Hydrogen sulfide + Pyruvate + Thioredoxin disulfide (R03105, EC 2.8.1.2). Catalysed by thiosulfate/3-mercaptopyruvate sulfurtransferase: LX00_18270.
  L-Cysteine <=> Mercaptopyruvate. L-Cysteine + 2-Oxoglutarate <=> Mercaptopyruvate + Glutamate (R00896, EC 2.6.1.1). Catalysed by aspartate aminotransferase: LX00_13670.
  L-Cysteate <=> 3-Sulfopyruvate. L-Cysteate + 2-Oxoglutarate <=> 3-Sulfopyruvate + L-Glutamate (R02433, EC 2.6.1.1). Catalysed by aspartate aminotransferase: LX00_13670.
  L-Cysteine <=> D-Cysteine (R00903, EC 5.1.1.10). Catalysed by amino-acid racemase: LX00_11875.
  L-Cystine => Thiocysteine. L-Cystine + H2O <=> Pyruvate + Ammonia + Thiocysteine (R02408, EC 4.4.1.13). Catalysed by cysteine-S-conjugate beta-lyase: LX00_16560.
  L-Serine => Dehydroalanine. L-Serine <=> Dehydroalanine + H2O (R00590, EC 4.3.1.17). Catalysed by L-serine dehydratase: LX00_06600.
  O-Phospho-L-serine <=> 3-Phosphonooxypyruvate. O-Phospho-L-serine + 2-Oxoglutarate <=> 3-Phosphonooxypyruvate + L-Glutamate (R04173, EC 2.6.1.52). Catalysed by phosphoserine aminotransferase: LX00_14040.
  3-Phosphonooxypyruvate <=> 3-Phospho-D-glycerate. 3-Phospho-D-glycerate + NAD+ <=> 3-Phosphonooxypyruvate + NADH + H+ (R01513, EC 1.1.1.95). Catalysed by D-3-phosphoglycerate dehydrogenase / 2-oxoglutarate reductase: LX00_16930.
  O-Phospho-L-serine => L-Cysteine. O-Phospho-L-serine + Hydrogen sulfide <=> L-Cysteine + Orthophosphate (R07274, EC 2.5.1.47). Catalysed by cysteine synthase: LX00_01050.
  1-Aminocyclopropane-1-carboxylate => 2-Oxobutanoate. 1-Aminocyclopropane-1-carboxylate + H2O <=> 2-Oxobutanoate + Ammonia (R00997, EC 3.5.99.7). Catalysed by 1-aminocyclopropane-1-carboxylate deaminase: LX00_03590.
  O-Acetyl-L-serine => S-Sulfo-L-cysteine. O-Acetyl-L-serine + Thiosulfate <=> S-Sulfo-L-cysteine + Acetate (R03132, EC 2.5.1.144). Catalysed by S-sulfo-L-cysteine synthase (O-acetyl-L-serine-dependent): LX00_02845.
  (2R)-3-Sulfolactate <=> 3-Sulfopyruvate. (2R)-3-Sulfolactate + NAD+ <=> 3-Sulfopyruvate + NADH + H+ (R07136, EC 1.1.1.37). Catalysed by malate dehydrogenase: LX00_16230.

## Compounds on the reference map, across all species
S-Adenosyl-L-methionine; S-Adenosyl-L-homocysteine; Pyruvate; L-Alanine; L-Aspartate; Glutathione; Sulfate; L-Serine; L-Methionine; Sulfite; L-Cysteine; 2-Oxobutanoate; L-Homocysteine; 5'-Methylthioadenosine; 3-Phospho-D-glycerate; L-Homoserine; Hydrogen sulfide; Methanethiol; L-Aspartate 4-semialdehyde; L-Cystine; L-Cysteate; 3-Sulfino-L-alanine; D-Cysteine; Mercaptopyruvate; O-Acetyl-L-serine; O-Phospho-L-serine; O-Acetyl-L-homoserine; O-Succinyl-L-homoserine; S-Adenosylmethioninamine; 4-Methylthio-2-oxobutanoic acid; 1-Aminocyclopropane-1-carboxylate; L-Homocystine; Thiocysteine; Dehydroalanine; L-Cystathionine; (S)-2-Aminobutanoate; L-Methionine S-oxide; 4-Phospho-L-aspartate; 5-Methylthio-D-ribose; N-Formylmethionine; 3-Phosphonooxypyruvate; S-Inosyl-L-homocysteine; S-Ribosyl-L-homocysteine; S-Methyl-5-thio-D-ribose 1-phosphate; S-Methyl-5-thio-D-ribulose 1-phosphate; Nicotianamine; Aminoacyl-L-methionine; S-Glutathionyl-L-cysteine; 3-Sulfinylpyruvate; 3-Sulfopyruvate; 3-Mercaptolactate; S-Sulfo-L-cysteine; Ethylene; 3-(Methylthio)propanoate; Sulfur dioxide; 1-Deoxy-D-xylulose 5-phosphate; HSO3-; (S)-3-Sulfolactate; (2R)-3-Sulfolactate; 1,2-Dihydroxy-5-(methylthio)pent-1-en-3-one; 2,3-Diketo-5-methylthiopentyl-1-phosphate; 2-Hydroxy-3-keto-5-methylthiopentenyl-1-phosphate; N-Acyl-L-homoserine lactone; 5'-S-Methyl-5'-thioinosine; gamma-L-Glutamyl-L-2-aminobutyrate; Ophthalmate; S-Methyl-1-thio-D-xylulose 5-phosphate

## Modules complete in this genome
  Cysteine biosynthesis, serine => cysteine (M00021)

## Related pathways
  Glycolysis / Gluconeogenesis; Alanine, aspartate and glutamate metabolism; Glycine, serine and threonine metabolism; Valine, leucine and isoleucine biosynthesis; Taurine and hypotaurine metabolism; Glutathione metabolism; Pyruvate metabolism; Propanoate metabolism; Pantothenate and CoA biosynthesis; Terpenoid backbone biosynthesis; Sulfur metabolism
